A KEGG organism pathway
Organism: Ralstonia solanacearum Po82 (Prokaryotes > Bacteria > Betaproteobacteria > Ralstonia) (part 4 of 9)
Genes are placed on KEGG's reference pathway by orthology. The organism may not use every step.

Reaction sequence 47:
Step 4: Xanthine <=> Urate. Reaction R02103 (xdhA, xdhB), as in step 1 of reaction sequence 25.

Reaction sequence 48:
Step 1: 1,6-Anhydro-N-acetyl-beta-muramate <=> N-Acetylmuramic acid 6-phosphate. ATP + 1,6-Anhydro-N-acetyl-beta-muramate + H2O <=> ADP + N-Acetylmuramic acid 6-phosphate (R12755, EC 2.7.1.170). Catalysed by anhydro-N-acetylmuramic acid kinase: anmK (RSPO_c02897).
Step 2: N-Acetylmuramic acid 6-phosphate <=> N-Acetylmuramate. N-Acetylmuramic acid 6-phosphate + H2O <=> N-Acetylmuramate + Orthophosphate (R11785, EC 3.1.3.105). Catalysed by N-acetyl-D-muramate 6-phosphate phosphatase: RSPO_c02461.
Step 3: N-Acetylmuramate <=> N-Acetylmuramic acid alpha-1-phosphate. N-Acetylmuramate + ATP <=> N-Acetylmuramic acid alpha-1-phosphate + ADP (R11024, EC 2.7.1.221). Catalysed by N-acetylmuramate 1-kinase: RSPO_c02875.
Step 4: N-Acetylmuramic acid alpha-1-phosphate <=> UDP-N-acetylmuramate. N-Acetylmuramic acid alpha-1-phosphate + UTP <=> UDP-N-acetylmuramate + Diphosphate (R11025, EC 2.7.7.99). Catalysed by N-acetyl-alpha-D-muramate 1-phosphate uridylyltransferase: rfbA (RSPO_c02879).

Reaction sequence 49:
Step 1: 3-Phospho-D-glycerate <=> 3-Phosphonooxypyruvate. 3-Phospho-D-glycerate + NAD+ <=> 3-Phosphonooxypyruvate + NADH + H+ (R01513, EC 1.1.1.95). Catalysed by D-3-phosphoglycerate dehydrogenase / 2-oxoglutarate reductase: serA (RSPO_c03349).
Step 2: 3-Phosphonooxypyruvate <=> O-Phospho-L-serine. O-Phospho-L-serine + 2-Oxoglutarate <=> 3-Phosphonooxypyruvate + L-Glutamate (R04173, EC 2.6.1.52). Catalysed by phosphoserine aminotransferase: serC (RSPO_c02455).
Step 3: O-Phospho-L-serine <=> L-Serine. O-Phospho-L-serine + H2O <=> L-Serine + Orthophosphate (R00582, EC 3.1.3.3). Catalysed by phosphoserine phosphatase: serB (RSPO_c01723).

Reaction sequence 50:
Step 1: Chorismate <=> Prephenate (R01715, EC 5.4.99.5). Catalysed by chorismate mutase: pheA (RSPO_m00192); chorismate mutase / prephenate dehydratase: pheA (RSPO_c02454).
Step 2: Prephenate <=> Phenylpyruvate. Prephenate <=> Phenylpyruvate + H2O + CO2 (R01373, EC 4.2.1.51, 4.2.1.91). Catalysed by cyclohexadienyl dehydratase: pheC (RSPO_c00942); chorismate mutase / prephenate dehydratase: pheA.
Step 3: Phenylpyruvate <=> L-Phenylalanine. L-Phenylalanine + 2-Oxoglutarate <=> Phenylpyruvate + L-Glutamate (R00694, EC 2.6.1.1, 2.6.1.57, 2.6.1.9). Catalysed by aspartate aminotransferase: aatA1; histidinol-phosphate aminotransferase: hisC1, hisC2; aromatic-amino-acid transaminase: tyrB.

Reaction sequence 51:
Step 1: L-Glutamate <=> L-Glutamyl 5-phosphate. ATP + L-Glutamate <=> ADP + L-Glutamyl 5-phosphate (R00239, EC 2.7.2.11). Catalysed by glutamate 5-kinase: proB (RSPO_c00689).
Step 2: L-Glutamyl 5-phosphate <=> L-Glutamate 5-semialdehyde. L-Glutamate 5-semialdehyde + Orthophosphate + NADP+ <=> L-Glutamyl 5-phosphate + NADPH + H+ (R03313, EC 1.2.1.41). Catalysed by glutamate-5-semialdehyde dehydrogenase: proA (RSPO_c00759).
Step 3: L-Glutamate 5-semialdehyde <=> (S)-1-Pyrroline-5-carboxylate. L-Glutamate 5-semialdehyde <=> (S)-1-Pyrroline-5-carboxylate + H2O (R03314). Non-enzymatic.
Step 4: (S)-1-Pyrroline-5-carboxylate <=> L-Proline. L-Proline + NADP+ <=> (S)-1-Pyrroline-5-carboxylate + NADPH + H+ (R01251, EC 1.5.1.2). Catalysed by pyrroline-5-carboxylate reductase: proC (RSPO_c00815).

Reaction sequence 52:
Step 1: alpha-D-Glucose <=> alpha-D-Glucose 6-phosphate. ATP + alpha-D-Glucose <=> ADP + alpha-D-Glucose 6-phosphate (R01786, EC 2.7.1.2). Catalysed by glucokinase: glk (RSPO_m01544).
Step 2: alpha-D-Glucose 6-phosphate <=> D-Glucose 1-phosphate. D-Glucose 1-phosphate <=> alpha-D-Glucose 6-phosphate (R00959, EC 5.4.2.2). Catalysed by phosphomannomutase / phosphoglucomutase: cpsG (RSPO_c02678).
Step 3: D-Glucose 1-phosphate <=> UDP-glucose. UTP + D-Glucose 1-phosphate <=> Diphosphate + UDP-glucose (R00289, EC 2.7.7.9). Catalysed by UTP--glucose-1-phosphate uridylyltransferase: galU1 (RSPO_c01193), galU2 (RSPO_m00006).

Reaction sequence 53:
Step 1: Nitrate <=> Nitrite. Nitrite + Acceptor + H2O <=> Nitrate + Reduced acceptor (R00798, EC 1.7.99.-). Catalysed by nitrate reductase / nitrite oxidoreductase, alpha subunit: narG (RSPO_m00494); nitrate reductase / nitrite oxidoreductase, beta subunit: narH (RSPO_m00495); assimilatory nitrate reductase catalytic subunit: nasA (RSPO_m00793); nitrate reductase gamma subunit: narI (RSPO_m00497). Alternatively: Nitrate + Hydroquinone <=> Nitrite + Quinone + H2O (R09497, EC 1.7.5.1). Catalysed by nitrate reductase / nitrite oxidoreductase, alpha subunit: narG; nitrate reductase / nitrite oxidoreductase, beta subunit: narH; nitrate reductase gamma subunit: narI.
Step 2: Nitrite <=> Ammonia. Ammonia + 3 NAD+ + 2 H2O <=> Nitrite + 3 NADH + 3 H+ (R00787, EC 1.7.1.15, 1.7.1.4). Catalysed by nitrite reductase (NADH) large subunit: nirB (RSPO_m00790); nitrite reductase (NADH) small subunit: nirD (RSPO_m00791); nitrite reductase [NAD(P)H] large subunit: RSPO_m00792.

Reaction sequence 54:
Step 1: Phosphatidate <=> CDP-diacylglycerol. CTP + Phosphatidate <=> Diphosphate + CDP-diacylglycerol (R01799, EC 2.7.7.41). Catalysed by phosphatidate cytidylyltransferase: cdsA (RSPO_c01944).
Step 2: CDP-diacylglycerol <=> Phosphatidylserine. CDP-diacylglycerol + L-Serine <=> CMP + Phosphatidylserine (R01800, EC 2.7.8.8). Catalysed by CDP-diacylglycerol---serine O-phosphatidyltransferase: pssA (RSPO_c01360).
Step 3: Phosphatidylserine <=> Phosphatidylethanolamine. Phosphatidylserine <=> Phosphatidylethanolamine + CO2 (R02055, EC 4.1.1.65). Catalysed by phosphatidylserine decarboxylase: psd (RSPO_c01359), psd (RSPO_m00274).

Reaction sequence 55:
Step 1: Carbamoyl phosphate + L-Ornithine <=> L-Citrulline. Carbamoyl phosphate + L-Ornithine <=> Orthophosphate + L-Citrulline (R01398, EC 2.1.3.3). Catalysed by ornithine carbamoyltransferase: argF (RSPO_c00898).
Step 2: L-Citrulline + L-Aspartate <=> N-(L-Arginino)succinate. ATP + L-Citrulline + L-Aspartate <=> AMP + Diphosphate + N-(L-Arginino)succinate (R01954, EC 6.3.4.5). Catalysed by argininosuccinate synthase: argG (RSPO_c00899).
Step 3: N-(L-Arginino)succinate <=> L-Arginine + Fumarate. N-(L-Arginino)succinate <=> Fumarate + L-Arginine (R01086, EC 4.3.2.1). Catalysed by argininosuccinate lyase: argH (RSPO_c01091).

Reaction sequence 56:
Step 1: L-Serine <=> O-Acetyl-L-serine. L-Serine + Acetyl-CoA <=> O-Acetyl-L-serine + CoA (R00586, EC 2.3.1.30). Catalysed by serine O-acetyltransferase: cysE2 (RSPO_c02209).
Step 2: O-Acetyl-L-serine + Hydrogen sulfide <=> L-Cysteine. O-Acetyl-L-serine + Hydrogen sulfide <=> L-Cysteine + Acetate (R00897, EC 2.5.1.47). Catalysed by cysteine synthase: cysK (RSPO_m00290).

Reaction sequence 57:
Step 1: L-Glutamate <=> gamma-L-Glutamyl-L-cysteine. ATP + L-Glutamate + L-Cysteine <=> ADP + Orthophosphate + gamma-L-Glutamyl-L-cysteine (R00894, EC 6.3.2.2). Catalysed by glutamate---cysteine ligase: RSPO_c03060; glutamate---cysteine ligase / carboxylate-amine ligase: RSPO_c00149.
Step 2: gamma-L-Glutamyl-L-cysteine <=> Glutathione. ATP + gamma-L-Glutamyl-L-cysteine + Glycine <=> ADP + Orthophosphate + Glutathione (R00497, EC 6.3.2.3). Catalysed by glutathione synthase: gshB (RSPO_c03059).

Reaction sequence 58:
Step 1: Acetyl-CoA <=> Acetyl phosphate. Acetyl-CoA + Orthophosphate <=> CoA + Acetyl phosphate (R00230, EC 2.3.1.8). Catalysed by phosphate acetyltransferase: maeB (RSPO_m01225).
Step 2: Acetyl phosphate <=> Acetate. ATP + Acetate <=> ADP + Acetyl phosphate (R00315, EC 2.7.2.1). Catalysed by acetate kinase: ackA (RSPO_m01226).

Reaction sequence 59:
Step 1: Salicylate <=> 2,5-Dihydroxybenzoate. Salicylate + NADH + Oxygen + H+ <=> 2,5-Dihydroxybenzoate + NAD+ + H2O (R07709, EC 1.14.13.172). Catalysed by naphthalene 1,2-dioxygenase ferredoxin component: RSPO_c02276; naphthalene 1,2-dioxygenase ferredoxin reductase component: RSPO_c02273; salicylate 5-hydroxylase large subunit: RSPO_c02274; salicylate 5-hydroxylase small subunit: nagH (RSPO_c02275). Alternatively: Salicylate + NADPH + Oxygen + H+ <=> 2,5-Dihydroxybenzoate + NADP+ + H2O (R07710, EC 1.14.13.172). Catalysed by naphthalene 1,2-dioxygenase ferredoxin component: RSPO_c02276; naphthalene 1,2-dioxygenase ferredoxin reductase component: RSPO_c02273; salicylate 5-hydroxylase large subunit: RSPO_c02274; salicylate 5-hydroxylase small subunit: nagH.

Reaction sequence 60:
Step 1: L-Proline <=> (S)-1-Pyrroline-5-carboxylate. L-Proline + Quinone <=> (S)-1-Pyrroline-5-carboxylate + Hydroquinone (R01253, EC 1.5.5.2). Catalysed by RHH-type transcriptional regulator, proline utilization regulon repressor / proline dehydrogenase / delta 1-pyrroline-5-carboxylate dehydrogenase: putA (RSPO_c00146).
Step 2: (S)-1-Pyrroline-5-carboxylate <=> L-Glutamate 5-semialdehyde. L-Glutamate 5-semialdehyde <=> (S)-1-Pyrroline-5-carboxylate + H2O (R03314). Non-enzymatic.
Step 3: L-Glutamate 5-semialdehyde <=> L-Glutamate. L-Glutamate 5-semialdehyde + NADP+ + H2O <=> L-Glutamate + NADPH + H+ (R13148, EC 1.2.1.88). Catalysed by RHH-type transcriptional regulator, proline utilization regulon repressor / proline dehydrogenase / delta 1-pyrroline-5-carboxylate dehydrogenase: putA.

Reaction sequence 61:
Step 1: UDP-N-acetyl-alpha-D-glucosamine <=> UDP-N-acetyl-D-mannosamine (R00420, EC 5.1.3.14). Catalysed by UDP-N-acetylglucosamine 2-epimerase (non-hydrolysing): epsC2 (RSPO_m00345), epsC (RSPO_m01277).
Step 2: UDP-N-acetyl-D-mannosamine <=> UDP-N-acetyl-D-mannosaminouronate. UDP-N-acetyl-D-mannosamine + 2 NAD+ + H2O <=> UDP-N-acetyl-D-mannosaminouronate + 2 NADH + 2 H+ (R03317, EC 1.1.1.336). Catalysed by UDP-N-acetyl-D-mannosaminuronic acid dehydrogenase: epsD (RSPO_m01276).

Reaction sequence 62 (genes listed for only part of it):
Step 1: beta-D-Glucose 6-phosphate <=> D-Glucono-1,5-lactone 6-phosphate. Reaction R02736 (zwf), as in step 1 of reaction sequence 40. Alternatively: beta-D-Glucose 6-phosphate + NAD+ <=> D-Glucono-1,5-lactone 6-phosphate + NADH + H+ (R10907, EC 1.1.1.363). Catalysed by glucose-6-phosphate 1-dehydrogenase: zwf.
Step 2: D-Glucono-1,5-lactone 6-phosphate <=> 6-Phospho-D-gluconate. Reaction R02035 (pgl, RSPO_c03311), as in step 2 of reaction sequence 40.
Step 3: 6-Phospho-D-gluconate <=> D-Ribulose 5-phosphate. Reaction R01528 or R10221. No gene is listed for this step.
Step 4: D-Ribulose 5-phosphate <=> D-Xylulose 5-phosphate. Reaction R01529 (rpe), as in step 4 of reaction sequence 32.
Step 5: From the product of step 3: D-Ribulose 5-phosphate <=> D-Ribose 5-phosphate. Reaction R01056 (rpiA), as in step 5 of reaction sequence 32.
Step 6: D-Ribose 5-phosphate + D-Xylulose 5-phosphate <=> Sedoheptulose 7-phosphate + D-Glyceraldehyde 3-phosphate. Reaction R01641 (tktA), as in step 3 of reaction sequence 32.
Step 7: Sedoheptulose 7-phosphate + D-Glyceraldehyde 3-phosphate <=> D-Erythrose 4-phosphate + D-Fructose 6-phosphate. Reaction R08575 (tal), as in step 2 of reaction sequence 32.
Step 8: D-Erythrose 4-phosphate + D-Xylulose 5-phosphate <=> D-Fructose 6-phosphate + D-Glyceraldehyde 3-phosphate. Reaction R01067 (tktA), as in step 1 of reaction sequence 32.
Step 9: D-Fructose 6-phosphate <=> alpha-D-Glucose 6-phosphate. alpha-D-Glucose 6-phosphate <=> D-Fructose 6-phosphate (R13199, EC 5.3.1.9). Catalysed by glucose-6-phosphate isomerase: pgi (RSPO_c01756).
Step 10: alpha-D-Glucose 6-phosphate <=> beta-D-Glucose 6-phosphate (R02739, EC 5.3.1.9). Catalysed by glucose-6-phosphate isomerase: pgi.

Reaction sequence 63 (genes listed for only part of it):
Step 1: UDP-N-acetyl-alpha-D-glucosamine <=> UDP-3-O-(3-hydroxytetradecanoyl)-N-acetylglucosamine. (3R)-3-Hydroxytetradecanoyl-[acyl-carrier protein] + UDP-N-acetyl-alpha-D-glucosamine <=> Acyl-carrier protein + UDP-3-O-(3-hydroxytetradecanoyl)-N-acetylglucosamine (R04567, EC 2.3.1.129). Catalysed by UDP-N-acetylglucosamine acyltransferase: lpxA (RSPO_c01936).
Step 2: UDP-3-O-(3-hydroxytetradecanoyl)-N-acetylglucosamine <=> UDP-3-O-(3-hydroxytetradecanoyl)-D-glucosamine. UDP-3-O-(3-hydroxytetradecanoyl)-N-acetylglucosamine + H2O <=> UDP-3-O-(3-hydroxytetradecanoyl)-D-glucosamine + Acetate (R04587, EC 3.5.1.108). Catalysed by UDP-3-O-[3-hydroxymyristoyl] N-acetylglucosamine deacetylase: lpxC (RSPO_c00671).
Step 3: UDP-3-O-(3-hydroxytetradecanoyl)-D-glucosamine <=> UDP-2,3-bis(3-hydroxytetradecanoyl)glucosamine. UDP-3-O-(3-hydroxytetradecanoyl)-D-glucosamine + (3R)-3-Hydroxytetradecanoyl-[acyl-carrier protein] <=> UDP-2,3-bis(3-hydroxytetradecanoyl)glucosamine + Acyl-carrier protein (R04550, EC 2.3.1.191). Catalysed by UDP-3-O-[3-hydroxymyristoyl] glucosamine N-acyltransferase: lpxD (RSPO_c01938).
Step 4: UDP-2,3-bis(3-hydroxytetradecanoyl)glucosamine <=> Lipid X. UDP-2,3-bis(3-hydroxytetradecanoyl)glucosamine + H2O <=> UMP + Lipid X (R04549, EC 3.6.1.54). Catalysed by UDP-2,3-diacylglucosamine hydrolase: lpxH (RSPO_c02208).
Step 5: UDP-2,3-bis(3-hydroxytetradecanoyl)glucosamine + Lipid X <=> Lipid A disaccharide. UDP-2,3-bis(3-hydroxytetradecanoyl)glucosamine + Lipid X <=> UDP + Lipid A disaccharide (R04606, EC 2.4.1.182). Catalysed by lipid-A-disaccharide synthase: lpxB (RSPO_c01935).
Step 6: Lipid A disaccharide <=> 2,3,2'3'-Tetrakis(3-hydroxytetradecanoyl)-D-glucosaminyl-1,6-beta-D-glucosamine 1,4'-bisphosphate. ATP + Lipid A disaccharide <=> ADP + 2,3,2'3'-Tetrakis(3-hydroxytetradecanoyl)-D-glucosaminyl-1,6-beta-D-glucosamine 1,4'-bisphosphate (R04657, EC 2.7.1.130). Catalysed by tetraacyldisaccharide 4'-kinase: lpxK (RSPO_c00920).
Step 7: 2,3,2'3'-Tetrakis(3-hydroxytetradecanoyl)-D-glucosaminyl-1,6-beta-D-glucosamine 1,4'-bisphosphate <=> 3-Deoxy-D-manno-octulosonyl-lipid IV(A). 2,3,2'3'-Tetrakis(3-hydroxytetradecanoyl)-D-glucosaminyl-1,6-beta-D-glucosamine 1,4'-bisphosphate + CMP-3-deoxy-D-manno-octulosonate <=> 3-Deoxy-D-manno-octulosonyl-lipid IV(A) + CMP (R04658, EC 2.4.99.12). Catalysed by 3-deoxy-D-manno-octulosonic-acid transferase: kdtA (RSPO_c02676).
Step 8: 3-Deoxy-D-manno-octulosonyl-lipid IV(A) <=> KDO2-lipid IVA. 3-Deoxy-D-manno-octulosonyl-lipid IV(A) + CMP-3-deoxy-D-manno-octulosonate <=> KDO2-lipid IVA + CMP (R05074, EC 2.4.99.13). Catalysed by 3-deoxy-D-manno-octulosonic-acid transferase: kdtA.
Step 9: KDO2-lipid IVA <=> Lauroyl-KDO2-lipid IV(A). Dodecanoyl-[acyl-carrier protein] + KDO2-lipid IVA <=> Lauroyl-KDO2-lipid IV(A) + Acyl-carrier protein (R05146, EC 2.3.1.241). Catalysed by Kdo2-lipid IVA lauroyltransferase/acyltransferase: htrB (RSPO_c03228), RSPO_c03229.
Step 10: Lauroyl-KDO2-lipid IV(A) <=> KDO2-lipid A. Reaction R05075. No gene is listed for this step.

Reaction sequence 64 (genes listed for only part of it):
Step 1: L-Aspartate <=> 4-Phospho-L-aspartate. Reaction R00480 (lysC), as in step 1 of reaction sequence 8.
Step 2: 4-Phospho-L-aspartate <=> L-Aspartate 4-semialdehyde. Reaction R02291 (asd), as in step 2 of reaction sequence 8.
Step 3: L-Aspartate 4-semialdehyde <=> L-Homoserine. Reaction R01773 (hom), as in step 3 of reaction sequence 24. Alternatively: Reaction R01775 (hom), as in step 3 of reaction sequence 24.
Step 4: L-Homoserine <=> O-Succinyl-L-homoserine. Succinyl-CoA + L-Homoserine <=> CoA + O-Succinyl-L-homoserine (R01777, EC 2.3.1.46). Catalysed by homoserine O-acetyltransferase/O-succinyltransferase: metX (RSPO_c03336), metX (RSPO_m00541).
Step 5: O-Succinyl-L-homoserine <=> L-Cystathionine. Reaction R03260. No gene is listed for this step.
Step 6: From the product of step 3: L-Homoserine <=> O-Phospho-L-homoserine. Reaction R01771 (thrB), as in step 4 of reaction sequence 24.
Step 7: O-Phospho-L-homoserine <=> L-Cystathionine. Reaction R13363. No gene is listed for this step.
Step 8: L-Cystathionine <=> L-Homocysteine. L-Cystathionine + H2O <=> L-Homocysteine + Ammonia + Pyruvate (R01286, EC 4.4.1.13). Catalysed by cysteine-S-conjugate beta-lyase: metC (RSPO_c01721), metC (RSPO_m00961); cysteine-S-conjugate beta-lyase: RSPO_m01624.
Step 9: L-Homocysteine <=> L-Methionine. 5-Methyltetrahydrofolate + L-Homocysteine <=> Tetrahydrofolate + L-Methionine (R00946, EC 2.1.1.13). Catalysed by 5-methyltetrahydrofolate--homocysteine methyltransferase: metHa (RSPO_c03110), RSPO_c03111. Alternatively: 5-Methyltetrahydropteroyltri-L-glutamate + L-Homocysteine <=> Tetrahydropteroyltri-L-glutamate + L-Methionine (R04405, EC 2.1.1.14). Catalysed by 5-methyltetrahydropteroyltriglutamate--homocysteine methyltransferase: metE (RSPO_m01011).

Reaction sequence 65 (genes listed for only part of it):
Step 1: Acetyl-CoA <=> Pyruvate. Reaction R01196 or R10866. No gene is listed for this step.
Step 2: Pyruvate <=> Phosphoenolpyruvate. ATP + Pyruvate + H2O <=> AMP + Phosphoenolpyruvate + Orthophosphate (R00199, EC 2.7.9.2). Catalysed by pyruvate, water dikinase: ppsA (RSPO_c01928).
Step 3: Phosphoenolpyruvate <=> Oxaloacetate. Orthophosphate + Oxaloacetate <=> H2O + Phosphoenolpyruvate + CO2 (R00345, EC 4.1.1.31). Catalysed by phosphoenolpyruvate carboxylase: ppc (RSPO_c01097).
Step 4: Oxaloacetate <=> (S)-Malate. Reaction R00342 (mdh), as in step 10 of reaction sequence 4.
Step 5: (S)-Malate <=> Fumarate. Reaction R01082 (fumA, fumC), as in step 9 of reaction sequence 4.
Step 6: Fumarate <=> Succinate. Reaction R02164 (sdhA, sdhB, sdhC, sdhD), as in step 8 of reaction sequence 4.
Step 7: Succinate <=> Succinyl-CoA. Reaction R00405 (sucD, sucC), as in step 7 of reaction sequence 4.
Step 8: Succinyl-CoA <=> 2-Oxoglutarate. Reaction R01197. No gene is listed for this step.
Step 9: 2-Oxoglutarate <=> Isocitrate. Reaction R00267 (icd), as in step 3 of reaction sequence 4.
Step 10: Isocitrate <=> cis-Aconitate. Reaction R01900 (acnA1, acnA3), as in step 2 of reaction sequence 4.
Step 11: cis-Aconitate <=> Citrate. Reaction R01325 (acnA1, acnA3), as in step 2 of reaction sequence 4.
Step 12: Citrate <=> (3S)-Citryl-CoA. Reaction R01322. No gene is listed for this step.
Step 13: (3S)-Citryl-CoA <=> Oxaloacetate + Acetyl-CoA. Reaction R00354. No gene is listed for this step.

Reaction sequence 66 (genes listed for only part of it):
Step 1: Malonyl-[acyl-carrier protein] <=> Malonyl-[acp] methyl ester. S-Adenosyl-L-methionine + Malonyl-[acyl-carrier protein] <=> S-Adenosyl-L-homocysteine + Malonyl-[acp] methyl ester (R09543, EC 2.1.1.197). Catalysed by malonyl-CoA O-methyltransferase: bioC (RSPO_c03044).
Step 2: Malonyl-[acp] methyl ester <=> 3-Ketoglutaryl-[acp] methyl ester. Malonyl-[acp] methyl ester + Malonyl-[acyl-carrier protein] <=> 3-Ketoglutaryl-[acp] methyl ester + CO2 + Acyl-carrier protein (R10115, EC 2.3.1.179, 2.3.1.41). Catalysed by 3-oxoacyl-[acyl-carrier-protein] synthase I: RSPO_c02971; 3-oxoacyl-[acyl-carrier-protein] synthase II: fabF1.
Step 3: 3-Ketoglutaryl-[acp] methyl ester <=> 3-Hydroxyglutaryl-[acp] methyl ester. 3-Ketoglutaryl-[acp] methyl ester + NADPH + H+ <=> 3-Hydroxyglutaryl-[acp] methyl ester + NADP+ (R10116, EC 1.1.1.100). Catalysed by 3-oxoacyl-[acyl-carrier protein] reductase: RSPO_c01247, fabG1, RSPO_c02850, RSPO_c02963, RSPO_m01519.
Step 4: 3-Hydroxyglutaryl-[acp] methyl ester <=> Enoylglutaryl-[acp] methyl ester. 3-Hydroxyglutaryl-[acp] methyl ester <=> Enoylglutaryl-[acp] methyl ester + H2O (R10117, EC 4.2.1.59). Catalysed by 3-hydroxyacyl-[acyl-carrier-protein] dehydratase: fabZ.
Step 5: Enoylglutaryl-[acp] methyl ester <=> Glutaryl-[acp] methyl ester. Enoylglutaryl-[acp] methyl ester + NADPH + H+ <=> Glutaryl-[acp] methyl ester + NADP+ (R10118, EC 1.3.1.10). Catalysed by enoyl-[acyl-carrier protein] reductase I: fabI.
Step 6: Glutaryl-[acp] methyl ester <=> 3-Ketopimeloyl-[acp] methyl ester. Glutaryl-[acp] methyl ester + Malonyl-[acyl-carrier protein] <=> 3-Ketopimeloyl-[acp] methyl ester + CO2 + Acyl-carrier protein (R10119, EC 2.3.1.179, 2.3.1.41). Catalysed by 3-oxoacyl-[acyl-carrier-protein] synthase I: RSPO_c02971; 3-oxoacyl-[acyl-carrier-protein] synthase II: fabF1.
Step 7: 3-Ketopimeloyl-[acp] methyl ester <=> 3-Hydroxypimeloyl-[acp] methyl ester. 3-Ketopimeloyl-[acp] methyl ester + NADPH + H+ <=> 3-Hydroxypimeloyl-[acp] methyl ester + NADP+ (R10120, EC 1.1.1.100). Catalysed by 3-oxoacyl-[acyl-carrier protein] reductase: RSPO_c01247, fabG1, RSPO_c02850, RSPO_c02963, RSPO_m01519.
Step 8: 3-Hydroxypimeloyl-[acp] methyl ester <=> Enoylpimeloyl-[acp] methyl ester. 3-Hydroxypimeloyl-[acp] methyl ester <=> Enoylpimeloyl-[acp] methyl ester + H2O (R10121, EC 4.2.1.59). Catalysed by 3-hydroxyacyl-[acyl-carrier-protein] dehydratase: fabZ.
Step 9: Enoylpimeloyl-[acp] methyl ester <=> Pimeloyl-[acyl-carrier protein] methyl ester. Enoylpimeloyl-[acp] methyl ester + NADPH + H+ <=> Pimeloyl-[acyl-carrier protein] methyl ester + NADP+ (R10122, EC 1.3.1.10). Catalysed by enoyl-[acyl-carrier protein] reductase I: fabI.
Step 10: Pimeloyl-[acyl-carrier protein] methyl ester <=> Pimeloyl-[acyl-carrier protein]. Reaction R09725. No gene is listed for this step.

Reaction sequence 67 (genes listed for only part of it):
Step 1: GTP <=> 2,5-Diamino-6-(5-phospho-D-ribosylamino)pyrimidin-4(3H)-one. GTP + 4 H2O <=> Formate + 2,5-Diamino-6-(5-phospho-D-ribosylamino)pyrimidin-4(3H)-one + 2 Orthophosphate (R00425, EC 3.5.4.25). Catalysed by GTP cyclohydrolase II: ribA (RSPO_m00769); 3,4-dihydroxy 2-butanone 4-phosphate synthase / GTP cyclohydrolase II: ribAB (RSPO_c02652).
Step 2: 2,5-Diamino-6-(5-phospho-D-ribosylamino)pyrimidin-4(3H)-one <=> 5-Amino-6-(5'-phosphoribosylamino)uracil. 2,5-Diamino-6-(5-phospho-D-ribosylamino)pyrimidin-4(3H)-one + H2O <=> 5-Amino-6-(5'-phosphoribosylamino)uracil + Ammonia (R03459, EC 3.5.4.26). Catalysed by diaminohydroxyphosphoribosylaminopyrimidine deaminase / 5-amino-6-(5-phosphoribosylamino)uracil reductase: ribD (RSPO_c02650).
Step 3: 5-Amino-6-(5'-phosphoribosylamino)uracil <=> 5-Amino-6-(5'-phospho-D-ribitylamino)uracil. 5-Amino-6-(5'-phospho-D-ribitylamino)uracil + NADP+ <=> 5-Amino-6-(5'-phosphoribosylamino)uracil + NADPH + H+ (R03458, EC 1.1.1.193). Catalysed by diaminohydroxyphosphoribosylaminopyrimidine deaminase / 5-amino-6-(5-phosphoribosylamino)uracil reductase: ribD.
Step 4: 5-Amino-6-(5'-phospho-D-ribitylamino)uracil <=> 5-Amino-6-(1-D-ribitylamino)uracil. Reaction R07280. No gene is listed for this step.
Step 5: New starting compound: D-Ribulose 5-phosphate <=> L-3,4-Dihydroxybutan-2-one 4-phosphate. D-Ribulose 5-phosphate <=> L-3,4-Dihydroxybutan-2-one 4-phosphate + Formate (R07281, EC 4.1.99.12). Catalysed by 3,4-dihydroxy 2-butanone 4-phosphate synthase: ribB (RSPO_m00829); 3,4-dihydroxy 2-butanone 4-phosphate synthase / GTP cyclohydrolase II: ribAB.
Step 6: 5-Amino-6-(1-D-ribitylamino)uracil + L-3,4-Dihydroxybutan-2-one 4-phosphate <=> 6,7-Dimethyl-8-(D-ribityl)lumazine. 5-Amino-6-(1-D-ribitylamino)uracil + L-3,4-Dihydroxybutan-2-one 4-phosphate <=> 6,7-Dimethyl-8-(D-ribityl)lumazine + 2 H2O + Orthophosphate (R04457, EC 2.5.1.78). Catalysed by 6,7-dimethyl-8-ribityllumazine synthase: ribH (RSPO_c02653).
Step 7: 6,7-Dimethyl-8-(D-ribityl)lumazine <=> Riboflavin. 2 6,7-Dimethyl-8-(D-ribityl)lumazine <=> Riboflavin + 5-Amino-6-(1-D-ribitylamino)uracil (R00066, EC 2.5.1.9). Catalysed by riboflavin synthase: ribE (RSPO_c02651).
Step 8: Riboflavin <=> FMN. ATP + Riboflavin <=> ADP + FMN (R00549, EC 2.7.1.26). Catalysed by riboflavin kinase / FMN adenylyltransferase: ribF (RSPO_c00988).
Step 9: FMN <=> FAD. ATP + FMN <=> Diphosphate + FAD (R00161, EC 2.7.7.2). Catalysed by riboflavin kinase / FMN adenylyltransferase: ribF.

Reaction sequence 68 (genes listed for only part of it):
Step 1: Chorismate <=> 4-Hydroxybenzoate. Reaction R01302 (ubiC), as in step 1 of reaction sequence 16.
Step 2: 4-Hydroxybenzoate + all-trans-Polyprenyl diphosphate <=> 4-Hydroxy-3-polyprenylbenzoate. Reaction R05000 (ubiA), as in step 2 of reaction sequence 16.
Step 3: 4-Hydroxy-3-polyprenylbenzoate <=> 2-Polyprenylphenol. Reaction R04985 (ubiD, ubiX), as in step 3 of reaction sequence 16.
Step 4: 2-Polyprenylphenol <=> 2-Polyprenyl-6-hydroxyphenol. Reaction R08768. No gene is listed for this step.
Step 5: 2-Polyprenyl-6-hydroxyphenol <=> 2-Polyprenyl-6-methoxyphenol. Reaction R08769 (ubiG), as in step 5 of reaction sequence 16.
Step 6: 2-Polyprenyl-6-methoxyphenol <=> 2-Methoxy-6-all-trans-polyprenyl-1,4-benzoquinol. 2-Polyprenyl-6-methoxyphenol + Oxygen <=> 2-Methoxy-6-all-trans-polyprenyl-1,4-benzoquinol + H2O (R12658, EC 1.14.13.-). Catalysed by 2-octaprenyl-6-methoxyphenol hydroxylase: ubiH (RSPO_c02882).
Step 7: 2-Methoxy-6-all-trans-polyprenyl-1,4-benzoquinol <=> 5-Methoxy-2-methyl-3-(all-trans-polyprenyl)benzene-1,4-diol. Reaction R09737 (ubiE), as in step 7 of reaction sequence 16.
Step 8: 5-Methoxy-2-methyl-3-(all-trans-polyprenyl)benzene-1,4-diol <=> 3-Demethylubiquinol. 5-Methoxy-2-methyl-3-(all-trans-polyprenyl)benzene-1,4-diol + Reduced acceptor + Oxygen <=> 3-Demethylubiquinol + Acceptor + H2O (R12067, EC 1.14.99.60). Catalysed by 3-demethoxyubiquinol 3-hydroxylase: cat5 (RSPO_c00654).
Step 9: 3-Demethylubiquinol <=> Ubiquinol. Reaction R12657 (ubiG), as in step 9 of reaction sequence 16.

Reaction sequence 69 (genes listed for only part of it):
Step 1: D-Glyceraldehyde 3-phosphate + Pyruvate <=> 1-Deoxy-D-xylulose 5-phosphate. Pyruvate + D-Glyceraldehyde 3-phosphate <=> 1-Deoxy-D-xylulose 5-phosphate + CO2 (R05636, EC 2.2.1.7). Catalysed by 1-deoxy-D-xylulose-5-phosphate synthase: RSPO_c01209.
Step 2: 1-Deoxy-D-xylulose 5-phosphate <=> 2-C-Methyl-D-erythritol 4-phosphate. 2-C-Methyl-D-erythritol 4-phosphate + NADP+ <=> 1-Deoxy-D-xylulose 5-phosphate + NADPH + H+ (R05688, EC 1.1.1.267). Catalysed by 1-deoxy-D-xylulose-5-phosphate reductoisomerase: dxr (RSPO_c01943).
Step 3: 2-C-Methyl-D-erythritol 4-phosphate <=> 4-(Cytidine 5'-diphospho)-2-C-methyl-D-erythritol. 2-C-Methyl-D-erythritol 4-phosphate + CTP <=> 4-(Cytidine 5'-diphospho)-2-C-methyl-D-erythritol + Diphosphate (R05633, EC 2.7.7.60). Catalysed by 2-C-methyl-D-erythritol 4-phosphate cytidylyltransferase: ispD (RSPO_c01727).
Step 4: 4-(Cytidine 5'-diphospho)-2-C-methyl-D-erythritol <=> 2-Phospho-4-(cytidine 5'-diphospho)-2-C-methyl-D-erythritol. 4-(Cytidine 5'-diphospho)-2-C-methyl-D-erythritol + ATP <=> 2-Phospho-4-(cytidine 5'-diphospho)-2-C-methyl-D-erythritol + ADP (R05634, EC 2.7.1.148). Catalysed by 4-diphosphocytidyl-2-C-methyl-D-erythritol kinase: ispE (RSPO_c03009).
Step 5: 2-Phospho-4-(cytidine 5'-diphospho)-2-C-methyl-D-erythritol <=> 2-C-Methyl-D-erythritol 2,4-cyclodiphosphate. 2-Phospho-4-(cytidine 5'-diphospho)-2-C-methyl-D-erythritol <=> 2-C-Methyl-D-erythritol 2,4-cyclodiphosphate + CMP (R05637, EC 4.6.1.12). Catalysed by 2-C-methyl-D-erythritol 2,4-cyclodiphosphate synthase: ispF (RSPO_c01728).
Step 6: 2-C-Methyl-D-erythritol 2,4-cyclodiphosphate <=> 1-Hydroxy-2-methyl-2-butenyl 4-diphosphate. 2-C-Methyl-D-erythritol 2,4-cyclodiphosphate + 2 Reduced ferredoxin <=> 1-Hydroxy-2-methyl-2-butenyl 4-diphosphate + H2O + 2 Oxidized ferredoxin (R08689, EC 1.17.7.1). Catalysed by (E)-4-hydroxy-3-methylbut-2-enyl-diphosphate synthase: ispG (RSPO_c02154). Alternatively: 1-Hydroxy-2-methyl-2-butenyl 4-diphosphate + H2O + Oxidized flavodoxin <=> 2-C-Methyl-D-erythritol 2,4-cyclodiphosphate + Reduced flavodoxin (R10859, EC 1.17.7.3). Catalysed by (E)-4-hydroxy-3-methylbut-2-enyl-diphosphate synthase: ispG.
Step 7: 1-Hydroxy-2-methyl-2-butenyl 4-diphosphate <=> Isopentenyl diphosphate. 1-Hydroxy-2-methyl-2-butenyl 4-diphosphate + 2 Reduced ferredoxin + 2 H+ <=> Isopentenyl diphosphate + 2 Oxidized ferredoxin + H2O (R05884, EC 1.17.7.4). Catalysed by 4-hydroxy-3-methylbut-2-en-1-yl diphosphate reductase: ispH (RSPO_c01006).
Step 8: Isopentenyl diphosphate <=> Dimethylallyl diphosphate. Reaction R01123. No gene is listed for this step.

Reaction sequence 70 (genes listed for only part of it):
Step 1: Uroporphyrinogen III <=> Precorrin 2. 2 S-Adenosyl-L-methionine + Uroporphyrinogen III <=> 2 S-Adenosyl-L-homocysteine + Precorrin 2 (R03194, EC 2.1.1.107). Catalysed by uroporphyrin-III C-methyltransferase: cysG (RSPO_c01031); uroporphyrinogen III methyltransferase / synthase: hemX.
Step 2: Precorrin 2 <=> Sirohydrochlorin. Reaction R03947. No gene is listed for this step.
Step 3: Sirohydrochlorin <=> Cobalt-sirohydrochlorin. Sirohydrochlorin + Cobalt ion <=> Cobalt-sirohydrochlorin + 2 H+ (R05807, EC 4.99.1.3). Catalysed by sirohydrochlorin cobaltochelatase: cbiX (RSPO_c01033).
Step 4: Cobalt-sirohydrochlorin <=> Cobalt-factor III. Cobalt-sirohydrochlorin + S-Adenosyl-L-methionine <=> Cobalt-factor III + S-Adenosyl-L-homocysteine (R05808, EC 2.1.1.151). Catalysed by precorrin-2/cobalt-factor-2 C20-methyltransferase: cbiL (RSPO_m00969).
Step 5: Cobalt-factor III <=> Cobalt-precorrin 4. Reaction R11580. No gene is listed for this step.
Step 6: Cobalt-precorrin 4 <=> Cobalt-precorrin 5A. Cobalt-precorrin 4 + S-Adenosyl-L-methionine <=> Cobalt-precorrin 5A + S-Adenosyl-L-homocysteine (R05810, EC 2.1.1.271). Catalysed by precorrin-4/cobalt-precorrin-4 C11-methyltransferase: cbiF (RSPO_m00968).
Step 7: Cobalt-precorrin 5A <=> Cobalt-precorrin 5B. Cobalt-precorrin 5A + H2O <=> Cobalt-precorrin 5B + Acetaldehyde (R07772, EC 3.7.1.12). Catalysed by cobalt-precorrin 5A hydrolase: cbiG (RSPO_m00967).
Step 8: Cobalt-precorrin 5B <=> Cobalt-precorrin 6. Cobalt-precorrin 5B + S-Adenosyl-L-methionine <=> Cobalt-precorrin 6 + S-Adenosyl-L-homocysteine (R07773, EC 2.1.1.195). Catalysed by cobalt-precorrin-5B (C1)-methyltransferase: cbiD (RSPO_m00970).
Step 9: Cobalt-precorrin 6 <=> Cobalt-dihydro-precorrin 6. Reaction R05812. No gene is listed for this step.
Step 10: Cobalt-dihydro-precorrin 6 <=> Cobalt-precorrin 7. Reaction R07774. No gene is listed for this step.
Step 11: Cobalt-precorrin 7 <=> Cobalt-precorrin 8. Cobalt-precorrin 7 + S-Adenosyl-L-methionine <=> Cobalt-precorrin 8 + S-Adenosyl-L-homocysteine (R07775, EC 2.1.1.289). Catalysed by cobalt-precorrin-7 (C5)-methyltransferase: cobL (RSPO_m00972).

This pathway is Metabolic pathways - Ralstonia solanacearum Po82.
KEGG pathway rsn01100
